Folate metabolism in Brevundimonas bacteroides DSM 4726
Subsystem of AGORA 1.03 Brevundimonas bacteroides DSM 4726, a genome-scale metabolic model of Brevundimonas bacteroides DSM 4726. It holds 27 reactions and 25 genes.

- chorismate + L-glutamine => 4-amino-4-deoxychorismate + L-glutamate(1-) in the cytosol. 4-amino-4-deoxychorismate synthase (EC 2.6.1.85), encoded by g.240103.CDS.1592 or g.240103.CDS.1592 or g.240103.CDS.2222.
- 4-amino-4-deoxychorismate => 4-Aminobenzoate + H+ + pyruvate in the cytosol. 4-aminobenzoate synthase (EC 4.1.3.38), encoded by g.240103.CDS.1560.
- 2-Amino-4-hydroxy-6-hydroxymethyl-7,8-dihydropteridine + 4-Aminobenzoate => Dihydropteroate + H2O in the cytosol. dihydropteroate synthase, encoded by g.240103.CDS.2569.
- ATP + Dihydropteroate + L-glutamate(1-) => ADP + 7,8-Dihydrofolate + H+ + phosphate in the cytosol. dihydrofolate synthase (EC 6.3.2.12, 6.3.2.17), encoded by g.240103.CDS.477 and g.240103.CDS.477.
- 7,8-Dihydrofolate + NADP+ <=> Folate + NADPH in the cytosol. dihydrofolate reductase, encoded by g.240103.CDS.960 or (g.240103.CDS.79 or g.240103.CDS.1870).
- 7,8-Dihydrofolate + H+ + NADPH <=> NADP+ + 5,6,7,8-Tetrahydrofolate in the cytosol. Dihydrofolate Reductase (EC 1.5.1.3), encoded by g.240103.CDS.960 or (g.240103.CDS.1870 or g.240103.CDS.79).
- ATP + L-glutamate(1-) + 5,6,7,8-Tetrahydrofolate => ADP + H+ + phosphate + Tetrahydrofolyl-[Glu](2) in the cytosol. TetrahydrofolateL-glutamate gamma-ligase (ADP-forming) (EC 6.3.2.17), encoded by g.240103.CDS.477 and g.240103.CDS.477.
- ATP + Formate + 5,6,7,8-Tetrahydrofolate => 10-Formyltetrahydrofolate + ADP + phosphate in the cytosol. Formate-Tetrahydrofolate Ligase, no gene assigned.
- 10-Formyltetrahydrofolate + ATP + 4 L-glutamate(1-) => 10-formyltetrahydrofolate-[Glu](5) + ADP + 3 H2O + H+ + phosphate in the cytosol. Folylpolyglutamate Synthetase (10Fthf), encoded by g.240103.CDS.477 and g.240103.CDS.477.
- 10-Formyltetrahydrofolate + H2O => Formate + H+ + 5,6,7,8-Tetrahydrofolate in the cytosol. formyltetrahydrofolate deformylase (EC 3.5.1.10), encoded by g.240103.CDS.1679.
- 5-Formiminotetrahydrofolate + L-glutamate(1-) <=> N-Formimidoyl-L-glutamate + H+ + 5,6,7,8-Tetrahydrofolate in the cytosol. Glutamate formiminotransferase (EC 2.1.2.5) @ Glutamate formyltransferase, encoded by g.240103.CDS.663.
- Glycine + NAD+ + 5,6,7,8-Tetrahydrofolate => CO2 + 5,10-Methylenetetrahydrofolate + NADH + Ammonium in the cytosol. Glycine Cleavage System (EC 1.4.4.2, 1.8.1.4, 2.1.2.10), encoded by g.240103.CDS.1301.
- 5-Methyltetrahydrofolate + NADP+ <=> 2 H+ + 5,10-Methylenetetrahydrofolate + NADPH in the cytosol. methylenetetrahydrofolate reductase NADPH2, encoded by g.240103.CDS.3084 or g.240103.CDS.1326.
- 5,10-Methylenetetrahydrofolate + NADP+ <=> 5,10-Methenyltetrahydrofolate + NADPH in the cytosol. Methylenetetrahydrofolate Dehydrogenase (NADP) (EC 1.5.1.5), encoded by (g.240103.CDS.2962 or g.240103.CDS.1574) and (g.240103.CDS.2962 or g.240103.CDS.1574).
- 5-formyltetrahydrofolate(2-) + H+ <=> H2O + 5,10-Methenyltetrahydrofolate in the cytosol. aminomethyltransferase, encoded by g.240103.CDS.1301.
- H2O + 5,10-Methenyltetrahydrofolate <=> 10-Formyltetrahydrofolate + H+ in the cytosol. Methenyltetrahydrofolate Cyclohydrolase (EC 1.5.1.15, 3.5.4.9), encoded by (g.240103.CDS.2962 or g.240103.CDS.1574) and (g.240103.CDS.2962 or g.240103.CDS.1574).
- 5,10-Methylenetetrahydrofolate + NAD+ <=> 5,10-Methenyltetrahydrofolate + NADH in the cytosol. Methylenetetrahydrofolate Dehydrogenase (NAD) (EC 1.5.1.15), no gene assigned.
- 5-Methyltetrahydrofolate + NAD+ <=> 2 H+ + 5,10-Methylenetetrahydrofolate + NADH in the cytosol. 5-Methyltetrahydrofolate:NAD+ Oxidoreductase / Ec:1.5.1.20, encoded by g.240103.CDS.1326 or g.240103.CDS.3084.
- 2-Amino-4-hydroxy-6-hydroxymethyl-7,8-dihydropteridine diphosphate + 4-Aminobenzoate => Dihydropteroate + Diphosphate in the cytosol. dihydropteroate synthase (EC 2.5.1.15), encoded by g.240103.CDS.2569.
- 7,8-dihydroneopterin 3-triphosphate(4-) + 3 H2O => Dihydroneopterin + 2 H+ + 3 phosphate in the cytosol. alkaline phosphatase (Dihydroneopterin) (EC 3.1.3.1), encoded by g.240103.CDS.1688 or g.240103.CDS.339 or g.240103.CDS.2395 or g.240103.CDS.2271 or g.240103.CDS.337 or g.240103.CDS.57.
- Dihydroneopterin => 2-Amino-4-hydroxy-6-hydroxymethyl-7,8-dihydropteridine + glycolaldehyde in the cytosol. dihydroneopterin aldolase, encoded by g.240103.CDS.1378.
- 2-Amino-4-hydroxy-6-hydroxymethyl-7,8-dihydropteridine + ATP => 2-Amino-4-hydroxy-6-hydroxymethyl-7,8-dihydropteridine diphosphate + AMP + H+ in the cytosol. 2-amino-4-hydroxy-6-hydroxymethyldihydropteridine diphosphokinase, encoded by g.240103.CDS.985.
- 5-formyltetrahydrofolate(2-) + ATP => ADP + 5,10-Methenyltetrahydrofolate + phosphate in the cytosol. 5-Formethyltetrahydrofolate Cyclo-Ligase (EC 6.3.3.2), encoded by g.240103.CDS.1590.
- GTP + H2O => Formamidopyrimidine nucleoside triphosphate in the cytosol. GTP 7, 8-8, 9-Dihydrolase (EC 3.5.4.16), encoded by g.240103.CDS.1240.
- Formamidopyrimidine nucleoside triphosphate + H2O => 2,5-Diaminopyrimidine nucleoside triphosphate + Formate + H+ in the cytosol. Formamidopyrimidine Nucleoside Triphosphate 7, 8-8, 9-Dihydrolase (EC 3.5.4.16), encoded by g.240103.CDS.1240.
- 2,5-Diaminopyrimidine nucleoside triphosphate => 2,5-Diamino-6-(5-triphosphoryl-3,4-trihydroxy-2-oxopentyl)- amino-4-oxopyrimidine in the cytosol. GTP 7, 8-8, 9-Dihydrolase (EC 3.5.4.16), encoded by g.240103.CDS.1240.
- 7,8-dihydroneopterin 3-triphosphate(4-) + H2O => 2,5-Diamino-6-(5-triphosphoryl-3,4-trihydroxy-2-oxopentyl)- amino-4-oxopyrimidine in the cytosol. 2-Amino-4-Hydroxy-6- (Erythro-1, 2, 3-Trihydroxypropyl) Dihydropteridine Triphosphate 7, 8-8, 9-Dihydrolase (EC 3.5.4.16), encoded by g.240103.CDS.1240.